Xenobiotics metabolism in Bacillus cereus TIAC219
Subsystem of AGORA2 Bacillus cereus TIAC219, a genome-scale metabolic model of Bacillus cereus TIAC219, version 2.01. It holds 42 reactions and 57 genes.

1. alcophosphamide:NAD+ oxidoreductase
   Aldophosphamide + proton + Nicotinamide adenine dinucleotide - reduced <=> Alcophosphamide + Nicotinamide adenine dinucleotide  (cytosol)
   Genes: WP_000644524.1 or WP_000901741.1 or IAY_RS07670 or IAY_RS20515 or WP_000645238.1 or IAY_RS22355 or WP_002082732.1 or WP_000642190.1 or WP_001158664.1

2. benzene-1,4-dicarboxylate, NADH:oxygen oxidoreductase
   1,4-Benzenedicarboxylic acid + proton + Nicotinamide adenine dinucleotide - reduced + O2 => (3S,4R)-3,4-Dihydroxycyclohexa-1,5-diene-1,4-dicarboxylate + Nicotinamide adenine dinucleotide  (cytosol)
   Genes: WP_000947319.1

3. 2-carboxybenzaldehyde dehydrogenase
   Water + Nicotinamide adenine dinucleotide + o-Formylbenzoic acid <=> 2 proton + Nicotinamide adenine dinucleotide - reduced + Phthalate  (cytosol)
   Genes: WP_000414849.1 or IAY_RS21200 or WP_000591707.1 or IAY_RS04580

4. Cyclohexylamine:oxygen oxidoreductase (deaminating)
   Cyclohexylamine + Water + O2 => Cyclohexanone + Hydrogen peroxide + Ammonium  (cytosol)
   Genes: IAY_RS07965 or WP_001138542.1

5. cyclohexane-1,2-dione acylhydrolase (decyclizing)
   6-Oxohexanoate + proton <=> Cyclohexan-1,2-dione + Water  (cytosol)
   Genes: WP_000673996.1 or IAY_RS09660

6. Acetyl-CoA:chloramphenicol O3-acetyltransferase
   Acetyl-CoA + Chloramphenicol <=> Chloramphenicol 3-acetate + Coenzyme A  (cytosol)
   Genes: IAY_RS27660 or WP_001167621.1

7. cis-3-Chloro-2-propene-1-ol:NAD+ oxidoreductase
   cis-3-Chloro-2-propene-1-ol + Nicotinamide adenine dinucleotide <=> cis-3-Chloroallyl aldehyde + proton + Nicotinamide adenine dinucleotide - reduced  (cytosol)
   Genes: IAY_RS07670 or WP_000901741.1 or WP_000644524.1 or IAY_RS20515 or WP_002082732.1 or IAY_RS22355 or WP_000645238.1 or WP_001158664.1 or WP_000642190.1

8. Cyromazine hydrolase
   Cyclopropylmelamine + Water + proton <=> N-Cyclopropylammeline + Ammonium  (cytosol)
   Genes: IAY_RS07450

9. N-Cyclopropylammeline Hydrolase
   N-Cyclopropylammeline + Water + proton <=> N-Cyclopropylammelide + Ammonium  (cytosol)
   Genes: IAY_RS07450

10. N-Cyclopropylammelide Hydrolase
   N-Cyclopropylammelide + Water + proton <=> Cyanuric acid + Cyclopropylamine  (cytosol)
   Genes: IAY_RS07450

11. citalopram aldehyde:oxygen oxidoreductase
   Citalopram aldehyde + Water + O2 => Citalopram propionic acid + Hydrogen peroxide + proton  (cytosol)
   Genes: WP_000085130.1

12. Cephalosporin-C acetylhdrolase
   Cephalosporin C + Water <=> Acetate + Deacetylcephalosporin C + proton  (cytosol)
   Genes: WP_000759148.1

13. Malonyl-CoA:3,4-dichloroaniline N-malonyltransferase
   3,4-Dichloroaniline + Malonyl-CoA <=> N-(3,4-Dichlorophenyl)-malonamate + Coenzyme A  (cytosol)
   Genes: IAY_RS02855 or WP_000954713.1 or WP_000129187.1 or WP_000954526.1

14. Dichloromethane chloride-lyase (chloride-hydrolysing)
   Dichloromethane + Water <=> 2 Hydrochloric Acid + formaldehyde  (cytosol)
   Genes: IAY_RS16930

15. formaldehyde:NAD+ oxidoreductase (mycothiol-formylating)
   formaldehyde + Mycothiol + Nicotinamide adenine dinucleotide <=> proton + Nicotinamide adenine dinucleotide - reduced + S-Formylmycothiol  (cytosol)
   Genes: WP_000591707.1 or WP_000414849.1 or IAY_RS21200 or IAY_RS04580

16. 5,6-dihydro-5-fluorouracil amidohydrolase
   5,6-Dihydro-5-fluorouracil + Water <=> alpha-Fluoro-beta-ureidopropionic acid + proton  (cytosol)
   Genes: IAY_RS14530 or IAY_RS01645 or IAY_RS20365 or IAY_RS29110

17. 5-deoxy-5-fluorocytidine aminohydrolase
   5-Deoxy-5-fluorocytidine + Water + proton <=> 5-Deoxy-5-fluorouridine + Ammonium  (cytosol)
   Genes: IAY_RS06740

18. S-adenosyl-L-methionine:erythromycin-D 3-O-methyltransferase
   S-Adenosyl-L-homocysteine + Erythromycin B + proton <=> S-Adenosyl-L-methionine + Erythromycin D  (cytosol)
   Genes: IAY_RS16880 or WP_000444387.1

19. S-adenosyl-L-methionine:erythromycin-C 3-O-methyltransferase
   S-Adenosyl-L-homocysteine + Erythromycin A + proton <=> S-Adenosyl-L-methionine + Erythromycin C  (cytosol)
   Genes: WP_000444387.1 or IAY_RS16880

20. ATP:5-fluorodeoxyuridine 5-phosphotransferase
   5-Fluorodeoxyuridine + ATP <=> 5-Fluorodeoxyuridine monophosphate + ADP  (cytosol)
   Genes: WP_000380490.1

21. 5-fluorouridine monophosphate:diphosphate phospho-alpha-D-ribosyl-transferase
   5-Fluorouracil + proton + 5-Phospho-alpha-D-ribose 1-diphosphate <=> 5-Fluorouridine monophosphate + Diphosphate  (cytosol)
   Genes: IAY_RS31390 or WP_000879026.1

22. ATP:guanidinoethyyl-methyl-phosphate phosphotransferase
   ATP + Guanidinoethyl methyl phosphate <=> ADP + proton + N-Phosphoguanidinoethyl methyl phosphate  (cytosol)
   Genes: IAY_RS05800

23. 2-hydroxybiphenyl-2-sulfinate sulfohydrolase
   Water + 2-(2-Hydroxyphenyl)benzenesulfinate <=> 2-Hydroxybiphenyl + proton + Sulfite  (cytosol)
   Genes: IAY_RS05905 or WP_000415168.1 or WP_001044700.1

24. Trichloroethanol:NAD+ Oxidoreductase, EC 1.1.1.1
   Chloral Hydrate + proton + Nicotinamide adenine dinucleotide - reduced => Trichloroethanol + Water + Nicotinamide adenine dinucleotide  (cytosol)
   Genes: IAY_RS20515 or IAY_RS07670 or WP_000901741.1 or WP_000644524.1 or WP_001158664.1 or WP_000642190.1 or WP_002082732.1 or IAY_RS22355 or WP_000645238.1

25. 4-Hydroxymethylsalicylaldehyde: NAD+ Oxidoreductase
   2-Hydroxy-4-hydroxymethyl-benzaldehyde + Water + Nicotinamide adenine dinucleotide <=> 4-Hydroxymethylsalicylate + 2 proton + Nicotinamide adenine dinucleotide - reduced  (cytosol)
   Genes: IAY_RS04580 or WP_000591707.1 or IAY_RS21200 or WP_000414849.1

26. 1-Hydroxy-2-naphthaldehyde: NAD+ Oxidoreductase
   1-Hydroxy-2-naphthaldehyde + Water + Nicotinamide adenine dinucleotide <=> 1-Hydroxy-2-naphthoate + 2 proton + Nicotinamide adenine dinucleotide - reduced  (cytosol)
   Genes: IAY_RS04580 or WP_000591707.1 or WP_000414849.1 or IAY_RS21200

27. 4-hydroxy-5-phenyltetrahydro-1,3-oxazin-2-one:NAD+ oxidoreductase
   4-Hydroxy-5-phenyltetrahydro-1,3-oxazin-2-one + Nicotinamide adenine dinucleotide <=> 5-Phenyl-1,3-oxazinane-2,4-dione + proton + Nicotinamide adenine dinucleotide - reduced  (cytosol)
   Genes: IAY_RS20515 or WP_000644524.1 or WP_000901741.1 or IAY_RS07670 or WP_000642190.1 or WP_001158664.1 or WP_000645238.1 or WP_002082732.1 or IAY_RS22355

28. Isopenicillin N epimerase?è
   Isopenicillin N <=> Penicillin N  (cytosol)
   Genes: WP_000868687.1 or WP_001025559.1

29. ATP:5-methyldeoxycytidine-5-phosphate phosphotransferase
   ATP + Deoxy-5-methylcytidylate <=> 5-Methyldeoxycytidine diphosphate + ADP  (cytosol)
   Genes: WP_000042669.1 or WP_001248060.1

30. 3-Methylsalicylaldehyde: NAD+ Oxidoreductase
   Water + 2-Hydroxy-3-methylbenzaldehyde + Nicotinamide adenine dinucleotide <=> 3-Methylsalicylate + 2 proton + Nicotinamide adenine dinucleotide - reduced  (cytosol)
   Genes: WP_000591707.1 or WP_000414849.1 or IAY_RS21200 or IAY_RS04580

31. 6-mercaptopurin:oxygen oxidoreductase
   Thiopurine + 2 Water + 2 O2 => 6-Thiourate + 2 Hydrogen peroxide  (cytosol)
   Genes: WP_000940082.1

32. 1-Naphthaldehyde: NAD+ Oxidoreductase
   1-Naphthaldehyde + Water + Nicotinamide adenine dinucleotide <=> alpha-Naphthoic acid + 2 proton + Nicotinamide adenine dinucleotide - reduced  (cytosol)
   Genes: IAY_RS04580 or WP_000591707.1 or IAY_RS21200 or WP_000414849.1

33. 2-Naphthaldehyde: NAD+ Oxidoreductase
   2-Naphthaldehyde + Water + Nicotinamide adenine dinucleotide <=> beta-Naphthoic acid + 2 proton + Nicotinamide adenine dinucleotide - reduced  (cytosol)
   Genes: IAY_RS04580 or WP_000591707.1 or IAY_RS21200 or WP_000414849.1

34. Penicillin hydrolase
   Water + Penicillin <=> proton + Penicilloic acid  (cytosol)
   Genes: IAY_RS20365 or IAY_RS29110 or IAY_RS14530 or IAY_RS01645

35. Penicillin G Hydrolase
   Water + Penicillin G => Benzylpenicilloic acid + proton  (cytosol)
   Genes: IAY_RS01645 or IAY_RS14530 or IAY_RS20365 or IAY_RS29110

36. Paraoxon Hydrolase
   Water + Paraoxon <=> 4-nitrophenolate + Diethylphosphoric acid + proton  (cytosol)
   Genes: IAY_RS16330 or WP_000687387.1

37. Parathion Hydrolase
   Water + Parathion <=> 4-nitrophenolate + Diethylthiophosphoric acid + proton  (cytosol)
   Genes: WP_000687387.1 or IAY_RS16330

38. 2-phenyl-1,3-propanediol monocarbamate:NAD+ oxidoreductase
   2-Phenyl-1,3-propanediol monocarbamate + Nicotinamide adenine dinucleotide <=> 3-Carbamoyl-2-phenylpropionaldehyde + proton + Nicotinamide adenine dinucleotide - reduced  (cytosol)
   Genes: WP_001158664.1 or WP_000642190.1 or WP_002082732.1 or IAY_RS22355 or WP_000645238.1 or IAY_RS20515 or IAY_RS07670 or WP_000901741.1 or WP_000644524.1

39. ATP:streptomycin 6-phosphotransferase
   ATP + Streptomycin <=> ADP + Streptomycin 6-phosphate  (cytosol)
   Genes: IAY_RS24295 or IAY_RS24290 or IAY_RS11040

40. trans-3-Chloro-2-propene-1-ol:NAD+ oxidoreductase
   Nicotinamide adenine dinucleotide + trans-3-Chloro-2-propene-1-ol <=> proton + Nicotinamide adenine dinucleotide - reduced + trans-3-Chloroallyl aldehyde  (cytosol)
   Genes: WP_000645238.1 or WP_002082732.1 or IAY_RS22355 or WP_000642190.1 or WP_001158664.1 or WP_000901741.1 or WP_000644524.1 or IAY_RS07670 or IAY_RS20515

41. 6-thioinosine 5-monophosphate:NAD+ oxidoreductase
   6-Thioinosine 5-monophosphate + Water + Nicotinamide adenine dinucleotide <=> 6-Thioxanthine 5-monophosphate + proton + Nicotinamide adenine dinucleotide - reduced  (cytosol)
   Genes: WP_000264089.1

42. ATP:viomycin O-phosphotransferase
   ATP + Viomycin <=> ADP + proton + O-Phosphoviomycin  (cytosol)
   Genes: WP_000977679.1 or IAY_RS07330 or WP_000085771.1 or WP_000715473.1

Genes: WP_000644524.1, WP_000901741.1, IAY_RS07670, IAY_RS20515, WP_000645238.1, IAY_RS22355, WP_002082732.1, WP_000642190.1, WP_001158664.1, WP_000947319.1, WP_000414849.1, IAY_RS21200, WP_000591707.1, IAY_RS04580, IAY_RS07965, WP_001138542.1, WP_000673996.1, IAY_RS09660, IAY_RS27660, WP_001167621.1, IAY_RS07450, WP_000085130.1, WP_000759148.1, IAY_RS02855, WP_000954713.1, WP_000129187.1, WP_000954526.1, IAY_RS16930, IAY_RS14530, IAY_RS01645, IAY_RS20365, IAY_RS29110, IAY_RS06740, IAY_RS16880, WP_000444387.1, WP_000380490.1, IAY_RS31390, WP_000879026.1, IAY_RS05800, IAY_RS05905, WP_000415168.1, WP_001044700.1, WP_000868687.1, WP_001025559.1, WP_000042669.1, WP_001248060.1, WP_000940082.1, IAY_RS16330, WP_000687387.1, IAY_RS24295, IAY_RS24290, IAY_RS11040, WP_000264089.1, WP_000977679.1, IAY_RS07330, WP_000085771.1, WP_000715473.1